# Carbon fixation in photosynthetic organisms - Sulfitobacter sp. S190
KEGG pathway susq00710
Organism: Sulfitobacter sp. S190 (Prokaryotes > Bacteria > Alphaproteobacteria > Sulfitobacter)
Projected from a reference pathway through KEGG orthologs, so not all of it need apply to this organism.
Only part of this genome's gene assignments is listed here.
Class: Metabolism > Energy metabolism

CAM (Crassulacean acid metabolism), light (module M00169, complete in this genome):
Step 1: (S)-Malate <=> Pyruvate + CO2. (S)-Malate + NADP+ <=> Pyruvate + CO2 + NADPH + H+ (R00216, EC 1.1.1.40). Catalysed by malate dehydrogenase (oxaloacetate-decarboxylating)(NADP+): K3756_00295, K3756_04120.
Step 2: Pyruvate => Phosphoenolpyruvate. ATP + Pyruvate + Orthophosphate <=> AMP + Phosphoenolpyruvate + Diphosphate (R00206, EC 2.7.9.1). Catalysed by pyruvate, orthophosphate dikinase: K3756_11865.

Reductive pentose phosphate cycle (Calvin cycle) (module M00165, partly present):
Step 1: CO2 + D-Ribulose 1,5-bisphosphate => 3-Phospho-D-glycerate. Reaction R00024.
Step 2: 3-Phospho-D-glycerate => 3-Phospho-D-glyceroyl phosphate. ATP + 3-Phospho-D-glycerate <=> ADP + 3-Phospho-D-glyceroyl phosphate (R01512, EC 2.7.2.3). Catalysed by phosphoglycerate kinase: K3756_09865.
Step 3: 3-Phospho-D-glyceroyl phosphate => D-Glyceraldehyde 3-phosphate. D-Glyceraldehyde 3-phosphate + Orthophosphate + NAD+ <=> 3-Phospho-D-glyceroyl phosphate + NADH + H+ (R01061, EC 1.2.1.12). Catalysed by glyceraldehyde 3-phosphate dehydrogenase (phosphorylating): gap (K3756_09740), K3756_09750, gap (K3756_12690).
Step 4: D-Glyceraldehyde 3-phosphate <=> Glycerone phosphate (R01015, EC 5.3.1.1). Catalysed by triosephosphate isomerase (TIM): tpiA (K3756_09590).
Step 5: D-Glyceraldehyde 3-phosphate + Glycerone phosphate => D-Fructose 1,6-bisphosphate. D-Fructose 1,6-bisphosphate <=> Glycerone phosphate + D-Glyceraldehyde 3-phosphate (R01068, EC 4.1.2.13). Catalysed by fructose-bisphosphate aldolase, class I: K3756_07990; fructose-bisphosphate aldolase, class II: K3756_14470.
Step 6: D-Fructose 1,6-bisphosphate => D-Fructose 6-phosphate. D-Fructose 1,6-bisphosphate + H2O <=> D-Fructose 6-phosphate + Orthophosphate (R00762, EC 3.1.3.11). Catalysed by fructose-1,6-bisphosphatase I: K3756_18480.
Step 7: D-Fructose 6-phosphate + D-Glyceraldehyde 3-phosphate <=> D-Erythrose 4-phosphate + D-Xylulose 5-phosphate (R01067, EC 2.2.1.1). Catalysed by transketolase: tkt (K3756_09725).
Step 8: D-Erythrose 4-phosphate + Glycerone phosphate => Sedoheptulose 1,7-bisphosphate. Sedoheptulose 1,7-bisphosphate <=> Glycerone phosphate + D-Erythrose 4-phosphate (R01829, EC 4.1.2.13). Catalysed by fructose-bisphosphate aldolase, class I: K3756_07990; fructose-bisphosphate aldolase, class II: K3756_14470.
Step 9: From the product of step 7: D-Erythrose 4-phosphate + D-Fructose 6-phosphate => Sedoheptulose 7-phosphate + D-Glyceraldehyde 3-phosphate. Sedoheptulose 7-phosphate + D-Glyceraldehyde 3-phosphate <=> D-Erythrose 4-phosphate + D-Fructose 6-phosphate (R08575, EC 2.2.1.2). Catalysed by transaldolase: fsa (K3756_05100).
Step 10: From the product of step 8: Sedoheptulose 1,7-bisphosphate => Sedoheptulose 7-phosphate. Reaction R01845.
Step 11: Sedoheptulose 7-phosphate + D-Glyceraldehyde 3-phosphate <=> D-Ribose 5-phosphate + D-Xylulose 5-phosphate (R01641, EC 2.2.1.1). Catalysed by transketolase: tkt.
Step 12: D-Ribose 5-phosphate <=> D-Ribulose 5-phosphate (R01056, EC 5.3.1.6). Catalysed by ribose 5-phosphate isomerase A: rpiA (K3756_12020).
Step 13: From the product of step 11: D-Xylulose 5-phosphate => D-Ribulose 5-phosphate. D-Ribulose 5-phosphate <=> D-Xylulose 5-phosphate (R01529, EC 5.1.3.1). Catalysed by ribulose-phosphate 3-epimerase: rpe (K3756_14825).
Step 14: D-Ribulose 5-phosphate => D-Ribulose 1,5-bisphosphate. Reaction R01523.

Further reactions:
- Oxaloacetate => (S)-Malate. (S)-Malate + NAD+ <=> Oxaloacetate + NADH + H+ (R00342, EC 1.1.1.37). Catalysed by malate dehydrogenase: mdh (K3756_13460).
- Oxaloacetate => Phosphoenolpyruvate. ATP + Oxaloacetate <=> ADP + Phosphoenolpyruvate + CO2 (R00341, EC 4.1.1.49). Catalysed by phosphoenolpyruvate carboxykinase (ATP): K3756_02635.

Modules complete in this genome:
- CAM (Crassulacean acid metabolism), light (M00169)
